Cardiolipin Biosynthesis CL(11:0/11:0/i-15:0/19:0) (SMP0182860)

Organism: Homo sapiens
Category: Metabolite Pathway / Metabolic

Reactions among these elements
1. Dihydroxyacetone phosphate + NADH => Glycerol 3-phosphate + NAD; catalyst: Glycerol-3-phosphate dehydrogenase [NAD(+)], cytoplasmic (GPD1)

Proteins
Glycerol-3-phosphate dehydrogenase [NAD(+)], cytoplasmic (GPD1, P21695); 1-Acyl-sn-glycerol-3-phosphate acyltransferase epsilon (AGPAT5, Q9NUQ2); Phosphatidate cytidylyltransferase 2 (CDS2, O95674); CDP-diacylglycerol--glycerol-3-phosphate 3-phosphatidyltransferase, mitochondrial (PGS1, Q32NB8); Phosphatidylglycerophosphatase and protein-tyrosine phosphatase 1 (PTPMT1, Q8WUK0); Cardiolipin synthase (CRLS1, Q9UJA2); Glycerol-3-phosphate acyltransferase

Genes in the diagram
GPAM

Metabolites
Coenzyme A; Cytidine monophosphate; Cytidine triphosphate; Dihydroxyacetone phosphate; Glycerol 3-phosphate; Hydrogen Ion; NAD; NADH; PG(16:0/16:0); Phosphate; Pyrophosphate; Undecanoyl-CoA; Water

Summary
Cardiolipin (CL) is an important component of the inner mitochondrial membrane where it constitutes about 20% of the total lipid composition. It is essential for the optimal function of numerous enzymes that are involved in mitochondrial energy metabolism (Wikipedia). Cardiolipin biosynthesis occurs mainly in the mitochondria, but there also exists an alternative synthesis route for CDP-diacylglycerol that takes place in the endoplasmic reticulum. This second route may supplement this pathway. All membrane-localized enzymes are coloured dark green in the image. First, dihydroxyacetone phosphate (or glycerone phosphate) from glycolysis is used by the cytosolic enzyme glycerol-3-phosphate dehydrogenase [NAD(+)] to synthesize sn-glycerol 3-phosphate. Second, the mitochondrial outer membrane enzyme glycerol-3-phosphate acyltransferase esterifies an acyl-group to the sn-1 position of sn-glycerol 3-phosphate to form 1-acyl-sn-glycerol 3-phosphate (lysophosphatidic acid or LPA). Third, the enzyme 1-acyl-sn-glycerol-3-phosphate acyltransferase converts LPA into phosphatidic acid (PA or 1,2-diacyl-sn-glycerol 3-phosphate) by esterifying an acyl-group to the sn-2 position of the glycerol backbone. PA is then transferred to the inner mitochondrial membrane to continue cardiolipin synthesis. Fourth, magnesium-dependent phosphatidate cytidylyltransferase catalyzes the conversion of PA into CDP-diacylglycerol. Fifth, CDP-diacylglycerol--glycerol-3-phosphate 3-phosphatidyltransferase synthesizes phosphatidylglycerophosphate (PGP). Sixth, phosphatidylglycerophosphatase and protein-tyrosine phosphatase dephosphorylates PGP to form phosphatidylglycerol (PG). Last, cardiolipin synthase catalyzes the synthesis of cardiolipin by transferring a phosphatidyl group from a second CDP-diacylglycerol to PG. It requires a divalent metal cation cofactor.

References
PMID 16678169, PMID 21173190, PMID 22409430, PMID 16460752, PMID 24549054, PMID 7772607, PMID 14702039, PMID 17974005